One subsystem of AGORA 1.03 Kallipyga massiliensis ph2, a genome-scale metabolic model of Kallipyga massiliensis ph2: 11 reactions and 7 genes.

- D-ribulose 5-phosphate(2-) -> 3,4-dihydroxy-2-butanone 4-phosphate + Formate + H+ in the cytosol. 3,4-Dihydroxy-2-butanone-4-phosphate synthase (EC 4.1.99.12), encoded by g.206992.CDS.1420 and g.206992.CDS.1420.
- 4-(1-D-Ribitylamino)-5-aminouracil + 3,4-dihydroxy-2-butanone 4-phosphate -> 6,7-Dimethyl-8-(1-D-ribityl)lumazine + 2 H2O + phosphate in the cytosol. riboflavin synthase (EC 2.5.1.78, 2.5.1.9), encoded by g.206992.CDS.1285.
- 2 6,7-Dimethyl-8-(1-D-ribityl)lumazine -> 4-(1-D-Ribitylamino)-5-aminouracil + Riboflavin in the cytosol. riboflavin synthase (EC 2.5.1.9), encoded by g.206992.CDS.1169.
- H+ + NADH + Riboflavin -> NAD+ + Reduced riboflavin in the cytosol. flavin reductase (NAD) (EC 1.5.1.36, 1.5.1.41), encoded by g.206992.CDS.1148.
- ATP + Riboflavin -> ADP + FMN + H+ in the cytosol. Riboflavin Kinase (EC 2.7.1.26), encoded by g.206992.CDS.1229 and g.206992.CDS.1229.
- ATP + FMN + H+ -> FAD + Diphosphate in the cytosol. FMN Adenylyltransferase (EC 2.7.7.2), encoded by g.206992.CDS.1229 and g.206992.CDS.1229.
- GTP + 3 H2O -> 2,5-Diamino-6-hydroxy-4-(5-phosphoribosylamino)-pyrimidine + Formate + 2 H+ + Diphosphate in the cytosol. GTP cyclohydrolase II, encoded by g.206992.CDS.1420.
- 2,5-Diamino-6-hydroxy-4-(5-phosphoribosylamino)-pyrimidine + H2O + H+ -> 5-Amino-6-(5-phosphoribosylamino)uracil + Ammonium in the cytosol. diaminohydroxyphosphoribosylaminopyrimidine deaminase, encoded by g.206992.CDS.1070 and g.206992.CDS.1070.
- 5-Amino-6-(5-phosphoribosylamino)uracil + H+ + NADPH -> 5-Amino-6-(5-phosphoribitylamino)uracil + NADP+ in the cytosol. 5-amino-6-(5-phosphoribosylamino)uracil reductase (EC 1.1.1.193), encoded by g.206992.CDS.1070 or g.206992.CDS.1070.
- 5-Amino-6-(5-phosphoribitylamino)uracil + H2O -> 4-(1-D-Ribitylamino)-5-aminouracil + phosphate in the cytosol. pyrimidine phosphatase (EC 3.1.3.-, 3.1.3.104), encoded by unknown gene.
- ATP + GTP -> AMP + Guanosine 3-diphosphate 5-triphosphate + H+ in the cytosol. GTP diphosphokinase (EC 2.7.6.5), encoded by g.206992.CDS.1043.

Subsystem: Vitamin B2 metabolism